Organism: Leminorella grimontii
Category: Metabolite Pathway / Metabolic
Propagated by homology from SMP0653487

Description:
The metabolism of 1-Acyl-sn-glycero-3-phosphoethanolamine compounds represents a tightly coordinated sequence of biosynthetic and degradative processes that connect lipid metabolism with central carbon pathways such as glycolysis. The pathway typically begins with the formation of glycerol 3-phosphate, generated through the NADPH-dependent reduction of dihydroxyacetone phosphate (DHAP) by glycerol-3-phosphate dehydrogenase, linking the lipid pathway to glycolytic intermediates. This glycerol 3-phosphate then serves as a foundational scaffold for phospholipid biosynthesis. In the first acylation step, glycerol-3-phosphate acyltransferase transfers an acyl group from a corresponding acyl-CoA (such as lauroyl-, myristoyl-, or palmitoyl-CoA) to the sn-1 position, producing a lysophosphatidic acid (LysoPA) species. A second acyl chain, typically unsaturated, is added at the sn-2 position by 1-acylglycerol-3-phosphate O-acyltransferase, forming a fully acylated phosphatidic acid (PA). This PA is then activated by CDP-diglyceride synthetase using cytidine triphosphate (CTP) to yield CDP-diacylglycerol (CDP-DG), a key intermediate in the biosynthesis of phospholipids. Through the action of phosphatidylserine synthase, L-serine is incorporated to form phosphatidylserine (PS), which is subsequently decarboxylated by phosphatidylserine decarboxylase to produce phosphatidylethanolamine (PE). This PE can then undergo N-acylation of its ethanolamine headgroup, catalyzed by phospholipase A1, which transfers an additional acyl group (often saturated) from an acyl-CoA to form 1-Acyl-sn-glycero-3-phosphoethanolamine (N-acyl-PE). At this point, the N-acyl-PE molecule may function as a membrane-associated signaling or structural lipid. However, it can also be routed back into central metabolism. Glycerophosphoryl diester phosphodiesterase hydrolyzes the compound to yield 1-acyl-sn-glycerol 3-phosphate, ethanolamine, and a proton. The liberated ethanolamine is further catabolized by ethanolamine ammonia-lyase, which converts it into acetaldehyde and ammonia. Acetaldehyde is then oxidized by acetaldehyde dehydrogenase in the presence of NAD⁺ and Coenzyme A to form acetyl-CoA, a core metabolic intermediate that feeds directly into the TCA cycle or glycolysis via the acetyl-CoA.

Pathway: 1-Acyl-sn-glycero-3-phosphoethanolamine (N-C16:0) metabolism (SMP0697435)